Homologous recombination - Legionella pneumophila Paris (serogroup 1)
KEGG pathway lpp03440
Organism: Legionella pneumophila Paris (serogroup 1) (Prokaryotes > Bacteria > other Gammaproteobacteria > Legionella)
Derived from the reference map by orthology, which does not show that the pathway is active here.
Class: Genetic Information Processing > Replication and repair

Homologous recombination (HR) is essential for the accurate repair of DNA double-strand breaks (DSBs), potentially lethal lesions. HR takes place in the late S-G2 phase of the cell cycle and involves the generation of a single-stranded region of DNA, followed by strand invasion, formation of a Holliday junction, DNA synthesis using the intact strand as a template, branch migration and resolution. It is investigated that RecA/Rad51 family proteins play a central role. The breast cancer susceptibility protein Brca2 and the RecQ helicase BLM (Bloom syndrome mutated) are tumor suppressors that maintain genome integrity, at least in part, through HR.

Genes
recJ (lpp1417): Single-stranded-DNA-specific exonuclease RecJ [K07462; EC 3.1.-.-]
ssb (lpp0421): Single-strand binding protein (SSB) (Helix-destabilizing protein) [K03111]
lpp1045: hypothetical protein [K03111]
recF (lpp0003): RecF recombinational DNA repair ATPase [K03629]
recO (lpp1005): DNA repair protein recO [K03584]
recR (lpp2804): Recombination and repair protein recR [K06187]
recA (lpp1765): RecA protein [K03553]
polA (lpp0113): DNA polymerase I [K02335; EC 2.7.7.7]
ruvA (lpp1251): holliday junction DNA helicase [K03550]
ruvB (lpp1534): hypothetical protein [K03551; EC 5.6.2.4]
ruvC (lpp1250): Crossover junction endodeoxyribonuclease ruvC [K01159; EC 3.1.21.10]
recG (lpp2015): ATP-dependent DNA helicase RecG [K03655; EC 5.6.2.4]
dnaE (lpp1024): DNA polymerase III, alpha chain [K02337; EC 2.7.7.7]
dnaN (lpp0002): DNA polymerase III, beta chain [K02338; EC 2.7.7.7]
dnaX (lpp2802): DNA polymerase III, gamma and tau subunits [K02343; EC 2.7.7.7]
lpp1300: hypothetical protein [K02340; EC 2.7.7.7]
lpp1355: hypothetical protein [K02341; EC 2.7.7.7]
dnaQ (lpp1339): hypothetical protein [K02342; EC 2.7.7.7]
holC (lpp2685): hypothetical protein [K02339; EC 2.7.7.7]
priA (lpp2924): Primosomal protein N' (replication factor Y) [K04066; EC 5.6.2.4]
